A KEGG organism pathway
Organism: Rickettsia rickettsii Hauke (Prokaryotes > Bacteria > Alphaproteobacteria > Rickettsia)
Projected from a reference pathway through KEGG orthologs, so not all of it need apply to this organism.

Reactions:
  Glycine => L-Serine. 5,10-Methylenetetrahydrofolate + Glycine + H2O <=> Tetrahydrofolate + L-Serine (R00945, EC 2.1.2.1). Catalysed by glycine hydroxymethyltransferase: glyA (RPM_06335).
  Oxaloacetate => (S)-Malate. (S)-Malate + NAD+ <=> Oxaloacetate + NADH + H+ (R00342, EC 1.1.1.37). Catalysed by malate dehydrogenase: RPM_02915.
  (2R)-3-Sulfolactate => 3-Sulfopyruvate. (2R)-3-Sulfolactate + NAD+ <=> 3-Sulfopyruvate + NADH + H+ (R07136, EC 1.1.1.37). Catalysed by malate dehydrogenase: RPM_02915.
  L-Serine => 5,10-Methylenetetrahydromethanopterin. L-Serine + 5,6,7,8-Tetrahydromethanopterin <=> 5,10-Methylenetetrahydromethanopterin + Glycine + H2O (R09099, EC 2.1.2.1). Catalysed by glycine hydroxymethyltransferase: glyA.

Name of this pathway: Methane metabolism - Rickettsia rickettsii Hauke
KEGG pathway rrh00680
Class: Metabolism > Energy metabolism
